AGORA2 Bacteroides fragilis CL07T12C05: Drug metabolism
Organism: Bacteroides fragilis CL07T12C05
180 reactions and 2 genes.

1. 1-hydroxy S-ibuprofen beta-glucuronidase  extracellular, periplasmatic
   1-hydroxy S-ibuprofen-glucuronide + Water → 1-hydroxy S-ibuprofen + D-glucuronate + proton  (periplasm)

2. 1-OH-midazolam-glucuronide beta-glucuronidase  extracellular, periplasmatic
   1-OH-midazolam-glucuronide + Water → 1-OH-midazolam + D-glucuronate  (periplasm)

3. 2-hydroxy-atorvastatin-acyl-glucuronide beta-glucuronidase  extracellular, periplasmatic
   2-hydroxy-atorvastatin-acyl-glucuronide + Water → 2-hydroxy-atorvastatin-acid / ortho-hydroxy-atorvastatin acid + D-glucuronate + proton  (periplasm)

4. 2-hydroxy-atorvastatin-lactone-glucuronide beta-glucuronidase  extracellular, periplasmatic
   2-hydroxy-atorvastatin-lactone-glucuronide + Water → 2-hydroxy-atorvastatin-lactone / ortho-hydroxy-atorvastatin lactone + D-glucuronate  (periplasm)

5. 2-hydroxy-S-ibuprofen beta-glucuronidase  extracellular, periplasmatic
   2-hydroxy S-ibuprofen-glucuronide + Water → 2-hydroxy-S-ibuprofen + D-glucuronate + proton  (periplasm)

6. 2-Hydroxy Carbamazepine Glucuronide beta-glucuronidase  extracellular, periplasmatic
   2-Hydroxy Carbamazepine Glucuronide + Water → 2-Hydroxycarbamazepine + D-glucuronate  (periplasm)

7. 2-Hydroxymetronidazole Glucuronide beta-glucuronidase  extracellular, periplasmatic
   2-Hydroxymetronidazole Glucuronide + Water → 2-Hydroxymetronidazole + D-glucuronate  (periplasm)

8. 3-hydroxy S-ibuprofen beta-glucuronidase  extracellular, periplasmatic
   3-hydroxy S-ibuprofen-glucuronide + Water → 3-hydroxy S-ibuprofen + D-glucuronate + proton  (periplasm)

9. 3-Hydroxy Carbamazepine Glucuronide beta-glucuronidase  extracellular, periplasmatic
   3-Hydroxy Carbamazepine Glucuronide + Water → 3-Hydroxycarbamazepine + D-glucuronate  (periplasm)

10. 3-Hydroxydesloratadine Glucuronide beta-glucuronidase  extracellular, periplasmatic
   3-Hydroxydesloratadine Glucuronide + Water → 3-Hydroxydesloratadine + D-glucuronate  (periplasm)

11. 3-Hydroxy N-Desethylamiodarone Glucuronide (3-Hydroxy_MDEA_Glc) (M15) beta-glucuronidase  extracellular, periplasmatic
   3-Hydroxy N-Desethylamiodarone Glucuronide (3-Hydroxy_MDEA_Glc) (M15) + Water → 3-Hydroxy N-Desethylamiodarone (3-Hydroxy_MDEA) (M8) + D-glucuronate  (periplasm)

12. 3-Hydroxymorphinan O-Glucuronide beta-glucuronidase  extracellular, periplasmatic
   3-Hydroxymorphinan O-Glucuronide + Water → 3-Hydroxymorphinan + D-glucuronate  (periplasm)

13. 4-Dehydroxytempol 1-O-Glucuronide beta-glucuronidase  extracellular, periplasmatic
   4-Dehydroxytempol 1-O-Glucuronide + Water → 4-Dehydroxytempol + D-glucuronate + proton  (periplasm)

14. 4-OH-midazolam-glucuronide beta-glucuronidase  extracellular, periplasmatic
   4-OH-midazolam-glucuronide + Water → 4-OH-midazolam + D-glucuronate  (periplasm)

15. 4-Hydroxydiclofenac Glucuronide beta-glucuronidase  extracellular, periplasmatic
   4-Hydroxydiclofenac Glucuronide + Water → 4-Hydroxydiclofenac + D-glucuronate + proton  (periplasm)

16. 4-Hydroxybenzyl Ketoprofen Glucuronide beta-glucuronidase  extracellular, periplasmatic
   4-Hydroxybenzyl Ketoprofen Glucuronide + Water → 4-Hydroxybenzyl Ketoprofen + D-glucuronate + proton  (periplasm)

17. 4-Hydroxy Levamisole Glucuronide beta-glucuronidase  extracellular, periplasmatic
   4-Hydroxy Levamisole Glucuronide + Water → 4-Hydroxy Levamisole (M1) + D-glucuronate  (periplasm)

18. 4-Hydroxymethamphetamine Glucuronide beta-glucuronidase  extracellular, periplasmatic
   4-Hydroxymethamphetamine Glucuronide + Water → 4-Hydroxymethamphetamine + D-glucuronate + proton  (periplasm)

19. 4-Hydroxypropranolol Glucuronide beta-glucuronidase  extracellular, periplasmatic
   4-Hydroxypropranolol Glucuronide + Water → 4-Hydroxypropanolol + D-glucuronate  (periplasm)

20. 4-Hydroxy Triazolam Glucuronide beta-glucuronidase  extracellular, periplasmatic
   4-Hydroxy Triazolam Glucuronide + Water → 4-Hydroxytriazolam + D-glucuronate  (periplasm)

21. 4-Hydroxyvoriconazole Glucuronide beta-glucuronidase  extracellular, periplasmatic
   4-Hydroxyvoriconazole Glucuronide + Water → 4-Hydroxyvoriconazole + D-glucuronate + proton  (periplasm)

22. 5-hydroxy-fluvastatin-glucuronide beta-glucuronidase  extracellular, periplasmatic
   5-hydroxy-fluvastatin-glucuronide + Water → 5-hydroxy-fluvastatin + D-glucuronate  (periplasm)

23. 5-Hydroxy-Sulfapyridine-O-Glucuronide beta-glucuronidase  extracellular, periplasmatic
   5-Hydroxy-Sulfapyridine-O-Glucuronide + Water → 5-Hydroxy-Sulfapyridine + D-glucuronate + proton  (periplasm)

24. 6-beta-OH-gliclazide-glucuronide beta-glucuronidase  extracellular, periplasmatic
   6-beta-OH-gliclazide-glucuronide + Water → 6-beta-OH-gliclazide + D-glucuronate  (periplasm)

25. 6-hydroxy-fluvastatin-glucuronide beta-glucuronidase  extracellular, periplasmatic
   6-hydroxy-fluvastatin-glucuronide + Water → 6-hydroxy-fluvastatin + D-glucuronate  (periplasm)

26. 7-beta-OH-gliclazide beta-glucuronidase  extracellular, periplasmatic
   7-beta-OH-gliclazide-glucuronide + Water → 7-beta-OH-gliclazide + D-glucuronate  (periplasm)

27. 7-hydroxy-Efavirenz Glucuronide beta-glucuronidase  extracellular, periplasmatic
   7-hydroxy-Efavirenz Glucuronide + Water → 7-hydroxy-Efavirenz + D-glucuronate + proton  (periplasm)

28. 8 14-Dihydroxyefavirenz Glucuronide beta-glucuronidase  extracellular, periplasmatic
   8,14-Dihydroxyefavirenz Glucuronide + Water → 8,14-Dihydroxyefavirenz + D-glucuronate + proton  (periplasm)

29. 8-hydroxy-Efavirenz Glucuronide beta-glucuronidase  extracellular, periplasmatic
   8-hydroxy-Efavirenz Glucuronide + Water → 8-hydroxy-Efavirenz + D-glucuronate + proton  (periplasm)

30. Acetaminophen glucuronide beta-glucuronidase  extracellular, periplasmatic
   Acetaminophen glucuronide + Water → acetaminophen/ paracetamol + D-glucuronate  (periplasm)

31. Acetaminophen Glucuronide beta-glucuronidase  extracellular, periplasmatic
   Acetaminophen Glucuronide + Water → acetaminophen/ paracetamol + D-glucuronate  (periplasm)

32. Acetyl 4-Aminobenzoylglycine Glucuronide beta-glucuronidase  extracellular, periplasmatic
   Acetyl 4-Aminobenzoylglycine Glucuronide + Water → Acetyl 4-Aminobenzoylglycine + D-glucuronate  (periplasm)

33. Glycerone Phosphate Phosphohydrolase (Fostamatinib), periplasmatic
   O2 [periplasm] + R788 (Fostamatinib) [periplasm] → Carbon dioxide [periplasm] + proton [cytosol] + hydrogenphosphate [cytosol] + R406 [periplasm]

34. 4-Hydroxyalprazolam Glucuronide beta-glucuronidase  extracellular, periplasmatic
   4-Hydroxyalprazolam Glucuronide + Water → 4-Hydroxyalprazolam + D-glucuronate  (periplasm)

35. Alpha-Hydroxyalprazolam Glucuronide beta-glucuronidase  extracellular, periplasmatic
   Alpha-Hydroxyalprazolam Glucuronide + Water → Alpha-Hydroxyalprazolam + D-glucuronate  (periplasm)

36. Desmethylalfentanil Glucuronide (AM14 Glucuronide) beta-glucuronidase  extracellular, periplasmatic
   Desmethylalfentanil Glucuronide (AM14 Glucuronide) + Water → Desmethylalfentanil (AM14) + D-glucuronate + proton  (periplasm)

37. AM1c-glucuronide (cyclosporine) beta-glucuronidase  extracellular, periplasmatic
   AM1c-glucuronide (cyclosporine) + Water → AM1c (cyclosporine) + D-glucuronate  (periplasm)

38. N-(4-Hydroxyphenyl)Propanamide Glucuronide (AM5 Glucuronide) beta-glucuronidase  extracellular, periplasmatic
   N-(4-Hydroxyphenyl)Propanamide Glucuronide (AM5 Glucuronide) + Water → N-(4-Hydroxyphenyl)Propanamide (AM5) + D-glucuronate + proton  (periplasm)

39. Desmethylnoralfentanil Glucuronide (AM6 Glucuronide) beta-glucuronidase  extracellular, periplasmatic
   Desmethylnoralfentanil Glucuronide (AM6 Glucuronide) + Water → Desmethylnoralfentanil (AM6) + D-glucuronate + proton  (periplasm)

40. Carboxylamiodarone Glucuronide (M19) beta-glucuronidase  extracellular, periplasmatic
   Carboxylamiodarone Glucuronide (M19) + Water → Carboxylamiodarone (M12) + D-glucuronate + proton  (periplasm)

41. Amiodarone Glucuronide (M16) beta-glucuronidase  extracellular, periplasmatic
   Amiodarone Glucuronide (M16) + Water → Amiodarone + D-glucuronate + proton  (periplasm)

42. Amantadine M6 Glucuronide beta-glucuronidase  extracellular, periplasmatic
   Amantadine M6 Glucuronide + Water → Oxidation Product Of M3 M6 + D-glucuronate  (periplasm)

43. 4-Aminobenzoylglycine Glucuronide beta-glucuronidase  extracellular, periplasmatic
   4-Aminobenzoylglycine Glucuronide + Water → 4-Aminobenzoylglycine + D-glucuronate  (periplasm)

44. atorvastatin-acyl-glucuronide / G2 beta-glucuronidase  extracellular, periplasmatic
   atorvastatin-acyl-glucuronide / G2 → atorvastatin-lactone + D-glucuronate  (periplasm)

45. atorvastatin-ether-glucuronide -G1 beta-glucuronidase  extracellular, periplasmatic
   atorvastatin-ether-glucuronide -G1 + 2 Water → atorvastatin-acid + 2 D-glucuronate  (periplasm)

46. atorvastatin-lactone-ether-glucuronide / G3 beta-glucuronidase  extracellular, periplasmatic
   atorvastatin-lactone-ether-glucuronide / G3 + Water → atorvastatin-lactone + D-glucuronate  (periplasm)

47. Bis-(P-Hydroxy-Phenyl)-Pyridyl-2-Methane Glucuronide beta-glucuronidase  extracellular, periplasmatic
   Bis-(P-Hydroxy-Phenyl)-Pyridyl-2-Methane Glucuronide + Water → (Bis-(P-Hydroxyphenyl)-Pyridyl-2-Methane + D-glucuronate + proton  (periplasm)

48. BILR M10 beta-glucuronidase  extracellular, periplasmatic
   BILR M10 + Water → BILR 355 + D-glucuronate + proton  (periplasm)

49. BILR M12 beta-glucuronidase  extracellular, periplasmatic
   BILR M12 + Water → BILR M7 + D-glucuronate + proton  (periplasm)

50. BILR M15 beta-glucuronidase  extracellular, periplasmatic
   BILR M15 + Water → BILR M14 + D-glucuronate + proton  (periplasm)

51. BILR M16 beta-glucuronidase  extracellular, periplasmatic
   BILR M16 + Water → BILR 355 + D-glucuronate + proton  (periplasm)

52. Bosentan Glucuronide beta-glucuronidase  extracellular, periplasmatic
   Bosentan Glucuronide + Water → Bosentan + D-glucuronate + proton  (periplasm)

53. Benzoic acid glucuronide beta-glucuronidase  extracellular, periplasmatic
   Benzoic Acid Glucuronide + Water → benzoate + D-glucuronate + proton  (periplasm)

54. S-carboxy ibuprofen beta-glucuronidase  extracellular, periplasmatic
   S-carboxy ibuprofen glucuronide + Water → S-carboxy ibuprofen + D-glucuronate + proton  (periplasm)

55. Carbamazepine Glucuronide beta-glucuronidase  extracellular, periplasmatic
   Carbamazepine Glucuronide + Water → Carbamazepine + D-glucuronate  (periplasm)

56. CD6168 Glucuronide beta-glucuronidase  extracellular, periplasmatic
   CD6168 Glucuronide + Water → CD6168 + D-glucuronate + 2 proton  (periplasm)

57. Chloramphenicol 3-Glucuronide beta-glucuronidase  extracellular, periplasmatic
   Chloramphenicol 3-Glucuronide + Water → Chloramphenicol + D-glucuronate  (periplasm)

58. Carboxycelecoxib Glucuronide beta-glucuronidase  extracellular, periplasmatic
   Carboxycelecoxib Glucuronide + Water → Carboxycelecoxib + D-glucuronate + proton  (periplasm)

59. Celecoxib Glucuronide beta-glucuronidase  extracellular, periplasmatic
   Celecoxib Glucuronide + Water → Celecoxib + D-glucuronate  (periplasm)

60. Clopidogrel Acyl-Beta-D-Glucuronide beta-glucuronidase  extracellular, periplasmatic
   Clopidogrel Acyl-Beta-D-Glucuronide + Water → Clopidogrel Carboxylic Acid + D-glucuronate  (periplasm)

61. cerivastatin-M1-glucuronide beta-glucuronidase  extracellular, periplasmatic
   cerivastatin-M1-glucuronide + Water → cerivastatin-M1 + D-glucuronate  (periplasm)

62. cerivastatin-M23-glucuronide beta-glucuronidase  extracellular, periplasmatic
   cerivastatin-M23-glucuronide + Water → cerivastatin-M23 + D-glucuronate  (periplasm)

63. Deaminated Amiodarone Glucuronide (M14) beta-glucuronidase  extracellular, periplasmatic
   Deaminated Amiodarone Glucuronide (M14) + Water → Deaminated Amiodarone (M5) + D-glucuronate  (periplasm)

64. Diclofenac Acyl Glucuronide beta-glucuronidase  extracellular, periplasmatic
   Diclofenac Acyl Glucuronide + Water → Diclofenac + D-glucuronate + proton  (periplasm)

65. Di-N-Desethylamiodarone Glucuronide Conjugate (DDEA_Glc) beta-glucuronidase  extracellular, periplasmatic
   Di-N-Desethylamiodarone Glucuronide Conjugate (DDEA_Glc) + Water → Di-N-Desethylamiodarone (DDEA) + D-glucuronate  (periplasm)

66. Desmethylastemozole Glucuronide beta-glucuronidase  extracellular, periplasmatic
   Desmethylastemozole Glucuronide + Water → Desmethylastemizole + D-glucuronate  (periplasm)

67. Cytidine Deaminase (Gemcitabine)
   Gemcitabine + Water + proton → 2,2-Difluorodeoxyuridine + Ammonium  (cytosol)
   Genes: 997883.3.1580.peg

68. Digoxin 16-Glucuronide beta-glucuronidase  extracellular, periplasmatic
   Digoxin 16-Glucuronide + Water → Digoxin + D-glucuronate + proton  (periplasm)

69. Deleobuvir Glucuronide beta-glucuronidase  extracellular, periplasmatic
   Deleobuvir Glucuronide + Water → Deleobuvir + D-glucuronate + 2 proton  (periplasm)

70. Donepezil Metabolite M11 beta-glucuronidase  extracellular, periplasmatic
   Donepezil Metabolite M11 + Water → 6-O-Desmethyldonepezil + D-glucuronate  (periplasm)

71. Donepezil Metabolite M12 beta-glucuronidase  extracellular, periplasmatic
   Donepezil Metabolite M12 + Water → 5-O-Desmethyl Donepezil + D-glucuronate  (periplasm)

72. Donepezil Metabolite M13 beta-glucuronidase  extracellular, periplasmatic
   Donepezil Metabolite M13 + Water → Donepezil Metabolite M9 + D-glucuronate  (periplasm)

73. Donepezil Metabolite M14 beta-glucuronidase  extracellular, periplasmatic
   Donepezil Metabolite M14 + Water → Donepezil Metabolite M9 + D-glucuronate  (periplasm)

74. Etravarine Dihydroxylated Glucuronide beta-glucuronidase  extracellular, periplasmatic
   Etravarine Dihydroxylated Glucuronide + Water → Etravarine Dihydroxylated (M4, M5, M6) + D-glucuronate + proton  (periplasm)

75. Dihydroxyvoriconazole Glucuronide beta-glucuronidase  extracellular, periplasmatic
   Dihydroxyvoriconazole Glucuronide + Water → Dihydroxyvoriconazole + D-glucuronate + proton  (periplasm)

76. Dextrorphan O-Glucuronide beta-glucuronidase  extracellular, periplasmatic
   Dextrorphan O-Glucuronide + Water → Dextrorphan + D-glucuronate + proton  (periplasm)

77. Efavirenz Glucuronide beta-glucuronidase  extracellular, periplasmatic
   Efavirenz Glucuronide + Water → Efavirenz + D-glucuronate + proton  (periplasm)

78. Eltrombopag Glucuronide (M2) beta-glucuronidase  extracellular, periplasmatic
   Eltrombopag Glucuronide (M2) + Water → Eltrombopag + D-glucuronate + proton  (periplasm)

79. Eltrombopag M4 (Glucuronide Conjugate) beta-glucuronidase  extracellular, periplasmatic
   Eltrombopag M4 (Glucuronide Conjugate) + Water → D-glucuronate + proton + Sb_Y (Intermediate Of M4)  (periplasm)

80. Estradiol-17-glucuronide beta-glucuronidase  extracellular, periplasmatic
   17beta-estradiol 3-glucosiduronic acid + Water → Estradiol c + D-glucuronate + proton  (periplasm)

81. Estriol-16-glucuronide beta-glucuronidase  extracellular, periplasmatic
   16-Glucuronide-estriol + Water → Estriol c + D-glucuronate + proton  (periplasm)

82. Estrone-3-glucuronide beta-glucuronidase  extracellular, periplasmatic
   estrone 3-glucosiduronic acid + Water → Estrone cytosol + D-glucuronate + proton  (periplasm)

83. Ezetimibe Glucuronide beta-glucuronidase  extracellular, periplasmatic
   Ezetimibe Glucuronide + Water → Ezetimibe + D-glucuronate  (periplasm)

84. fluvstatin-glucuronide beta-glucuronidase  extracellular, periplasmatic
   fluvstatin-glucuronide + Water → fluvastatin + D-glucuronate  (periplasm)

85. des-isopropyl-dihydro-fluvastatin-tetranor-glucuronide beta-glucuronidase  extracellular, periplasmatic
   des-isopropyl-dihydro-fluvastatin-tetranor-glucuronide + Water → des-isopropyl-dihydro-fluvastatin-tetranor + D-glucuronate  (periplasm)

86. B-Galactosidase (Lactulose), Extracellular, periplasmatic
   Water + Lactulose → D-Fructose + D-Galactose  (periplasm)

87. Glycocholate hydrolysis by bile salt hydrolase (EC 3.5.1.24), periplasmatic
   glycocholate + Water → Cholate + Glycine + proton  (periplasm)

88. Galantamine Glucuronide beta-glucuronidase  extracellular, periplasmatic
   Galantamine Glucuronide + Water → D-glucuronate + Galantamine  (periplasm)

89. Gemfibrozil 1-O-Beta-Glucuronide beta-glucuronidase  extracellular, periplasmatic
   Gemfibrozil 1-O-Beta-Glucuronide + Water → D-glucuronate + Gemfibrozil + proton  (periplasm)

90. M3 Glucuronide beta-glucuronidase  extracellular, periplasmatic
   M3 Glucuronide + Water → D-glucuronate + Gemfibrozil M3 (Benzoic Acid Metabolite) + proton  (periplasm)

91. M2 Glucuronide beta-glucuronidase  extracellular, periplasmatic
   M2 Glucuronide + Water → D-glucuronate + Gemfibrozil M2 (Benzyl Alcohol Metabolite) + proton  (periplasm)

92. M1 Glucuronide beta-glucuronidase  extracellular, periplasmatic
   M1 Glucuronide + Water → D-glucuronate + Gemfibrozil M1 (4-Ring Hydroxylated Metabolite) + proton  (periplasm)

93. glucuronide-thiomethyl-acetaminophen conjugate beta-glucuronidase  extracellular, periplasmatic
   glucuronide-thiomethyl-acetaminophen conjugate + Water → D-glucuronate + thiomethyl-conjugate-acetaminophen  (periplasm)

94. H+/K+ Gastric/Non-Gastric P-ATPase And ABC ATPase, periplasmatic, EC 3.6.3.10, 3.6.3.12
   ATP [cytosol] + Water [cytosol] + potassium [periplasm] → ADP [cytosol] + proton [periplasm] + potassium [cytosol] + hydrogenphosphate [cytosol]

95. Hesperetin 3 7-Diglucuronide beta-glucuronidase  extracellular, periplasmatic
   Water + Hesperetin 3,7-Diglucuronide → D-glucuronate + Hesperetin 3-O-Glucuronide (Aglycone Of Hesperidin)  (periplasm)

96. Hesperetin 3-O-Glucuronide (Aglycone Of Hesperidin) beta-glucuronidase  extracellular, periplasmatic
   Water + Hesperetin 3-O-Glucuronide (Aglycone Of Hesperidin) → D-glucuronate + Hesperetin  (periplasm)

97. Hesperetin 3 7-Diglucuronide beta-glucuronidase  extracellular, periplasmatic
   Water + Hesperetin 3,7-Diglucuronide → D-glucuronate + Hesperetin 7-O-Glucuronide (Aglycone Of Hesperidin)  (periplasm)

98. Hesperetin 7-O-Glucuronide (Aglycone Of Hesperidin) beta-glucuronidase  extracellular, periplasmatic
   Water + Hesperetin 7-O-Glucuronide (Aglycone Of Hesperidin) → D-glucuronate + Hesperetin  (periplasm)

99. Hesperetin 3-O-Glucuronide 7-Sulfate beta-glucuronidase  extracellular, periplasmatic
   Water + Hesperetin 3-O-Glucuronide 7-Sulfate → D-glucuronate + proton + Hesperetin 7-O-Sulfate  (periplasm)

100. Hesperetin 7-O-Glucuronide 3-Sulfate beta-glucuronidase  extracellular, periplasmatic
   Water + Hesperetin 7-O-Glucuronide 3-Sulfate → D-glucuronate + proton + Hesperetin 3-O-Sulfate  (periplasm)

101. ibuprofen acyl glucuronide beta-glucuronidase  extracellular, periplasmatic
   Water + ibuprofen acyl glucuronide → D-glucuronate + proton + ibuprofen-S  (periplasm)

102. Indomethacin Glucuronide beta-glucuronidase  extracellular, periplasmatic
   Water + Indomethacin Glucuronide → D-glucuronate + proton + Indomethacin  (periplasm)

103. Indanyl Glucuronide M1 beta-glucuronidase  extracellular, periplasmatic
   Water + Indanyl Glucuronide M1 → D-glucuronate + proton + Indinavir  (periplasm)

104. Isosorbide 5-Mononitrate 2-Beta-D-Glucuronide beta-glucuronidase  extracellular, periplasmatic
   Water + Isosorbide 5-Mononitrate 2-Beta-D-Glucuronide → D-glucuronate + Isosorbide 5-Mononitrate  (periplasm)

105. Beta-2-1 fructan degradation, extracellular, periplasmatic
   2 Water + Kestose (2 fru, 1 glc inulin-type fructo-oligosaccharide) → 2 D-Fructose + D-glucose  (periplasm)

106. Beta-2-1 fructan degradation, extracellular, periplasmatic
   4 Water + Kestopentaose (4 fru, 1 glc inulin-type fructo-oligosaccharide) → 4 D-Fructose + D-glucose  (periplasm)

107. Beta-2-1 fructan degradation, extracellular, periplasmatic
   3 Water + Kestotetraose (3 fru, 1 glc inulin-type fructo-oligosaccharide) → 3 D-Fructose + D-glucose  (periplasm)

108. Ketoprofen Glucuronide beta-glucuronidase  extracellular, periplasmatic
   Water + Ketoprofen Glucuronide → D-glucuronate + proton + Ketoprofen (2-(3-Benzoylphenyl)Propionic Acid)  (periplasm)

109. Losartan-N1-glucuronide beta-glucuronidase  extracellular, periplasmatic
   Water + Losartan-N1-glucuronide → D-glucuronate + proton + Losartan  (periplasm)

110. Losartan-M4 (glucuronide derivative) beta-glucuronidase  extracellular, periplasmatic
   Water + Losartan-M4 (glucuronide derivative) → D-glucuronate + proton + Losartan-E3174/ losartan-M6  (periplasm)

111. Losartan-N2-glucuronide / Losartan-M7 beta-glucuronidase  extracellular, periplasmatic
   Water + Losartan-N2-glucuronide / Losartan-M7 → D-glucuronate + proton + Losartan  (periplasm)

112. Midazolam-glucuronide beta-glucuronidase  extracellular, periplasmatic
   Water + Midazolam-Glucuronide → D-glucuronate + Midazolam  (periplasm)

113. Midazolam Glucuronide beta-glucuronidase  extracellular, periplasmatic
   Water + Midazolam Glucuronide → D-glucuronate + Midazolam  (periplasm)

114. Misonidazole Glucuronide beta-glucuronidase  extracellular, periplasmatic
   Water + Misonidazole Glucuronide → D-glucuronate + Misonidazole  (periplasm)

115. Morphine 3-Glucuronide beta-glucuronidase  extracellular, periplasmatic
   Water + Morphine 3-Glucuronide → D-glucuronate + proton + Morphine  (periplasm)

116. Morphine 6-Glucuronide beta-glucuronidase  extracellular, periplasmatic
   Water + Morphine 6-Glucuronide → D-glucuronate + proton + Morphine  (periplasm)

117. Metronidazole Beta-D-Glucuronide beta-glucuronidase  extracellular, periplasmatic
   Water + Metronidazole Beta-D-Glucuronide → D-glucuronate + Metronidazole  (periplasm)

118. Nisoldipine (M5) Glucuronide beta-glucuronidase  extracellular, periplasmatic
   Water + Nisoldipine (M5) Glucuronide → D-glucuronate + proton + Nisoldipine (M5)  (periplasm)

119. Norverapamil Glucuronide beta-glucuronidase  extracellular, periplasmatic
   Water + proton + Norverapamil Glucuronide → D-glucuronate + Norverapamil  (periplasm)

120. N-Hydroxylated Phenacetin Glucuronide beta-glucuronidase  extracellular, periplasmatic
   N-Hydroxylated Phenacetin Glucuronide + Water → N-Hydroxylated Phenacetin + D-glucuronate  (periplasm)

121. O-Desmethylepigalantamine Glucuronide beta-glucuronidase  extracellular, periplasmatic
   Water + O-Desmethylepigalantamine Glucuronide → D-glucuronate + O-Desmethylepigalantamine  (periplasm)

122. O-Desmethylgalantamine Glucuronide beta-glucuronidase  extracellular, periplasmatic
   Water + O-Desmethylgalantamine Glucuronide → D-glucuronate + O-Desmethylgalantamine  (periplasm)

123. Etravarine Monohydroxylated Glucuronide (M7) beta-glucuronidase  extracellular, periplasmatic
   Water + Etravarine Monohydroxylated Glucuronide (M7) → D-glucuronate + proton + Etravarine Monohydroxylated (M1, M2, M3)  (periplasm)

124. Phenobarbital O-Glucuronide beta-glucuronidase  extracellular, periplasmatic
   Water + Phenobarbital O-Glucuronide → D-glucuronate + P-Hydroxyphenobarbital  (periplasm)

125. 3-(3-hydroxyphenyl)propionate glucuronide beta-glucuronidase  extracellular, periplasmatic
   Water + 3-(3-Hydroxyphenyl)Propionate Glucuronide → D-glucuronate + p-hydroxyphenylpropionic acid  (periplasm)

126. Phenacetin Glucuronide beta-glucuronidase  extracellular, periplasmatic
   Water + Phenacetin Glucuronide → N-Hydroxylated Phenacetin + D-glucuronate  (periplasm)

127. Probenecid Acyl Beta-D-Glucuronide beta-glucuronidase  extracellular, periplasmatic
   Water + Probenecid Acyl Beta-D-Glucuronide → D-glucuronate + proton + Probenecid  (periplasm)

128. Prontosil Glucuronide beta-glucuronidase  extracellular, periplasmatic
   Water + Prontosil Glucuronide → D-glucuronate + Prontosil  (periplasm)

129. Propranolol Glucuronide beta-glucuronidase  extracellular, periplasmatic
   Water + Propranolol Glucuronide → D-glucuronate + Propranolol  (periplasm)

130. Paroxetine Mii Glucuronide beta-glucuronidase  extracellular, periplasmatic
   Water + Paroxetine Mii Glucuronide → D-glucuronate + proton + Paroxetine Mii  (periplasm)

131. Paroxetine Mi Glucuronide beta-glucuronidase  extracellular, periplasmatic
   Water + Paroxetine Mi Glucuronide → D-glucuronate + proton + Paroxetine Mi  (periplasm)

132. pitavastatin-glucuronide beta-glucuronidase  extracellular, periplasmatic
   2 Water + pitavastatin-glucuronide → 2 D-glucuronate + 2 proton + pitavastatin  (periplasm)

133. pravastatin glucuronide beta-glucuronidase  extracellular, periplasmatic
   Water + pravastatin glucuronide → D-glucuronate + pravastatin  (periplasm)

134. Pyrimidine-Nucleoside Phosphorylase (Brivudine)
   2 Brivudine + O2 + 2 hydrogenphosphate → 2 (E)-5-(2-Bromovinyl)Uracil + 2 alpha-D-Ribose 1-phosphate  (cytosol)
   Genes: 997883.3.1257_17.peg

135. Pyrimidine-Nucleoside Phosphorylase (Sorivudine)
   hydrogenphosphate + Sorivudine → (E)-5-(2-Bromovinyl)Uracil + alpha-D-Ribose 1-phosphate  (cytosol)
   Genes: 997883.3.1257_17.peg

136. Lactam N-Glucuronide Of R406 beta-glucuronidase  extracellular, periplasmatic
   Water + Lactam N-Glucuronide Of R406 → D-glucuronate + proton + R406  (periplasm)

137. Glucuronide R529 beta-glucuronidase  extracellular, periplasmatic
   Water + Glucuronide R529 → D-glucuronate + proton + R529  (periplasm)

138. Regorafenib-glucuronide beta-glucuronidase  extracellular, periplasmatic
   Water + regorafenib-N-ß-glucuronide → D-glucuronate + proton + Regorafenib  (periplasm)

139. Repaglinide Acyl-Beta-D-Glucuronide beta-glucuronidase  extracellular, periplasmatic
   Water + Repaglinide Acyl-Beta-D-Glucuronide → D-glucuronate + proton + Repaglinide  (periplasm)

140. SKF 104557 Carbamyl Glucuronide beta-glucuronidase  extracellular, periplasmatic
   Water + SKF 104557 Carbamyl Glucuronide → Carbon dioxide + D-glucuronate + proton + SKF 104557 (N-Despropyl Ropinirole)  (periplasm)

141. SKF 96990 Glucuronide beta-glucuronidase  extracellular, periplasmatic
   Water + SKF 96990 Glucuronide → D-glucuronate + SKF 96990  (periplasm)

142. SKF 89124 Glucuronide beta-glucuronidase  extracellular, periplasmatic
   Water + SKF 89124 Glucuronide → D-glucuronate + Hydroxy Ropinirole  (periplasm)

143. rosuvastatin-glucuronide beta-glucuronidase  extracellular, periplasmatic
   2 Water + rosuvastatin-glucuronide → 2 D-glucuronate + 2 proton + rosuvastatin  (periplasm)

144. R-6-Hydroxywarfarin Glucuronate beta-glucuronidase  extracellular, periplasmatic
   R-6-Hydroxywarfarin Glucuronate + Water → R-6-Hydroxywarfarin + D-glucuronate + 2 proton  (periplasm)

145. R-7-Hydroxy Warfarin Glucuronate beta-glucuronidase  extracellular, periplasmatic
   R-7-Hydroxy Warfarin Glucuronate + Water → R-7-Hydroxywarfarin + D-glucuronate + 2 proton  (periplasm)

146. R-8-Hydroxywarfarin Glucuronate beta-glucuronidase  extracellular, periplasmatic
   R-8-Hydroxywarfarin Glucuronate + Water → R-8-Hydroxywarfarin + D-glucuronate + 2 proton  (periplasm)

147. SCH 488128 beta-glucuronidase  extracellular, periplasmatic
   Water + SCH 488128 → Ezetimibe + D-glucuronate  (periplasm)

148. SCH 57871 Glucuronide beta-glucuronidase  extracellular, periplasmatic
   Water + SCH 57871 Glucuronide → D-glucuronate + SCH 57871  (periplasm)

149. Nw 1689 Acyl Glucuronide beta-glucuronidase  extracellular, periplasmatic
   Water + Nw 1689 Acyl Glucuronide → D-glucuronate + proton + Nw 1689 (N-Dealkylated Safinamide)  (periplasm)

150. Sulfathiazole Glucuronide beta-glucuronidase  extracellular, periplasmatic
   Water + Sulfathiazole Glucuronide → D-glucuronate + Sulfathiazole  (periplasm)

151. simvastatin-acyl-glucuronide beta-glucuronidase  extracellular, periplasmatic
   Water + simvastatin-acyl-glucuronide → D-glucuronate + proton + simvastatin dihydroxy acid form  (periplasm)

152. 2-Sulfamoylacetylphenol Glucuronide beta-glucuronidase  extracellular, periplasmatic
   Water + 2-Sulfamoylacetylphenol Glucuronide → D-glucuronate + proton + 2-Sulfamoylacetylphenol  (periplasm)

153. SN38 glucuronide beta-glucuronidase  extracellular, periplasmatic
   Water + SN38 glucuronide → D-glucuronate + proton + SN-38  (periplasm)

154. Sulfinpyrazone Glucuronide beta-glucuronidase  extracellular, periplasmatic
   Water + Sulfinpyrazone Glucuronide → D-glucuronate + Sulfinpyrazone  (periplasm)

155. Sulfinpyrazone Sulfone Glucuronide beta-glucuronidase  extracellular, periplasmatic
   Water + Sulfinpyrazone Sulfone Glucuronide → D-glucuronate + Sulfinpyrazone Sulfone  (periplasm)

156. Sitagliptin M3 (Ether Glucuronide Conjugate Of A Hydroxylated Derivative) beta-glucuronidase  extracellular, periplasmatic
   Water + Sitagliptin M3 (Ether Glucuronide Conjugate Of A Hydroxylated Derivative) → D-glucuronate + Sitagliptin  (periplasm)

157. Sitagliptin M4 (N-Carbomyl Glucuronide Conjugate) beta-glucuronidase  extracellular, periplasmatic
   Water + proton + Sitagliptin M4 (N-Carbomyl Glucuronide Conjugate) → Carbon dioxide + D-glucuronate + Sitagliptin  (periplasm)

158. S-4-Hydroxywarfarin Glucuronate beta-glucuronidase  extracellular, periplasmatic
   S-4-Hydroxywarfarin Glucuronate + Water → S-4-Hydroxywarfarin + D-glucuronate + 2 proton  (periplasm)

159. S-6-Hydroxywarfarin Glucuronate beta-glucuronidase  extracellular, periplasmatic
   S-6-Hydroxywarfarin Glucuronate + Water → S-6-Hydroxywarfarin + D-glucuronate + 2 proton  (periplasm)

160. N-(2-Methyl-3-Chlorophenyl)-Anthranilic Acid beta-glucuronidase  extracellular, periplasmatic
   Water + N-(2-Methyl-3-Chlorophenyl)-Anthranilic Acid → D-glucuronate + proton + Tolfenamic Acid  (periplasm)

161. Troglitazone Glucuronide beta-glucuronidase  extracellular, periplasmatic
   Water + Troglitazone Glucuronide → D-glucuronate + Troglitazone  (periplasm)

162. N-(2-Hydroxymethyl-3-Chlorophenyl)-Anthranilic Acid beta-glucuronidase  extracellular, periplasmatic
   Water + N-(2-Hydroxymethyl-3-Chlorophenyl)-Anthranilic Acid → D-glucuronate + proton + Tolfenamic Acid 2  (periplasm)

163. N-(2-Hydroxymethyl-3-Chloro-4-Hydroxyphenyl)-Anthranilic Acid beta-glucuronidase  extracellular, periplasmatic
   Water + N-(2-Hydroxymethyl-3-Chloro-4-Hydroxyphenyl)-Anthranilic Acid → D-glucuronate + proton + Tolfenamic Acid 2A  (periplasm)

164. N-(2-Formyl-3-Chlorophenyl) Anthranilic Acid beta-glucuronidase  extracellular, periplasmatic
   Water + N-(2-Formyl-3-Chlorophenyl) Anthranilic Acid → D-glucuronate + proton + Tolfenamic Acid 3  (periplasm)

165. Tolfenamic Acid M4A beta-glucuronidase  extracellular, periplasmatic
   Water + Tolfenamic Acid M4A → D-glucuronate + proton + Tolfenamic Acid 1A  (periplasm)

166. N-(2-Methyl-3- Chloro-4-Hydroxyphenyl)-Anthranilic Acid beta-glucuronidase  extracellular, periplasmatic
   Water + N-(2-Methyl-3- Chloro-4-Hydroxyphenyl)-Anthranilic Acid → D-glucuronate + proton + Tolfenamic Acid 1A  (periplasm)

167. Tolfenamic Acid M5A beta-glucuronidase  extracellular, periplasmatic
   Water + Tolfenamic Acid M5A → D-glucuronate + Tolfenamic Acid 1B  (periplasm)

168. Tolfenamic Acid M5B beta-glucuronidase  extracellular, periplasmatic
   Water + Tolfenamic Acid M5B → D-glucuronate + N-(2-Methyl-3-Chloro-5-Hydroxyphenyl)-Anthranilic Acid  (periplasm)

169. N-(2-Methyl-3-Chloro-5-Hydroxyphenyl)-Anthranilic Acid beta-glucuronidase  extracellular, periplasmatic
   Water + N-(2-Methyl-3-Chloro-5-Hydroxyphenyl)-Anthranilic Acid → D-glucuronate + proton + Tolfenamic Acid 1B  (periplasm)

170. N-(2-Carboxy-3-Chlorophenyl)-Anthranilic Acid beta-glucuronidase  extracellular, periplasmatic
   Water + N-(2-Carboxy-3-Chlorophenyl)-Anthranilic Acid → D-glucuronate + proton + Tolfenamic Acid 4  (periplasm)

171. N-(2-Methyl-3-Chloro-4-Metoxyphenyl)-Anthranilic Acid beta-glucuronidase  extracellular, periplasmatic
   Water + N-(2-Methyl-3-Chloro-4-Metoxyphenyl)-Anthranilic Acid → D-glucuronate + proton + Tolfenamic Acid 1X  (periplasm)

172. Telmisartan Glucuronide beta-glucuronidase  extracellular, periplasmatic
   Water + Telmisartan Glucuronide → D-glucuronate + proton + Telmisartan  (periplasm)

173. Tolcapone N-Acetyl Amino Glucuronide beta-glucuronidase  extracellular, periplasmatic
   Water + Tolcapone N-Acetyl Amino Glucuronide → D-glucuronate + Tolcapone N-Acetyl Amino Metabolite  (periplasm)

174. Tolcapone Amine Glucuronide beta-glucuronidase  extracellular, periplasmatic
   Water + Tolcapone Amine Glucuronide → D-glucuronate + Tolcapone Amine Derivative  (periplasm)

175. Tolcapone 3-Beta-D-Glucuronide beta-glucuronidase  extracellular, periplasmatic
   Water + Tolcapone 3-Beta-D-Glucuronide → D-glucuronate + Tolcapone  (periplasm)

176. Tempol 1-O-Glucuronide And 4-O-Glucoside beta-glucuronidase  extracellular, periplasmatic
   Water + Tempol 1-O-Glucuronide And 4-O-Glucoside → D-glucuronate + proton + Tempol 4-O-Glucoside  (periplasm)

177. Tempol 4-O-Glucuronide beta-glucuronidase  extracellular, periplasmatic
   Water + Tempol 4-O-Glucuronide → D-glucuronate + proton + Tempol Hydroxylamine  (periplasm)

178. thiomethyl-sulphoxide-acetaminophen-glucuronide beta-glucuronidase  extracellular, periplasmatic
   Water + thiomethyl-sulphoxide-acetaminophen-glucuronide → D-glucuronate + thiomethyl-sulphoxide-conjugate-acetaminophen  (periplasm)

179. Eltrombopag M3 (Glucuronide Conjugate) beta-glucuronidase  extracellular, periplasmatic
   2 S-Adenosyl-L-homocysteine [cytosol] + Eltrombopag M3 (Glucuronide Conjugate) [periplasm] + 4 proton [cytosol] + 2 Nicotinamide adenine dinucleotide - reduced [cytosol] → 2 S-Adenosyl-L-methionine [cytosol] + D-glucuronate [periplasm] + 2 Nicotinamide adenine dinucleotide [cytosol] + Sb-611855 (Intermediate Of M3) [periplasm]

180. glucuronide-conjugate of 3-methoxy-acetaminophen beta-glucuronidase  extracellular, periplasmatic
   S-Adenosyl-L-methionine [cytosol] + glucuronide-conjugate of 3-methoxy-acetaminophen [periplasm] + Water [periplasm] → 3-methoxy-acetaminophen [periplasm] + S-Adenosyl-L-homocysteine [cytosol] + D-glucuronate [periplasm] + proton [periplasm]

Genes: 997883.3.1580.peg, 997883.3.1257_17.peg